One subsystem of SRR9220675.asm1 (Gibbons-Lab/2021_microbiome_course_data), a genome-scale metabolic model of an organism or community that the file does not name: 10 reactions and 3 genes.
The model file names no subsystems; reactions are grouped by the subsystem or pathway that their identifiers have in BiGG, VMH, KEGG or MetaCyc, so a group may be only a fragment of its pathway.

reaction | equation | compartment | EC | gene rule | PMID
TNT nitroreductase 4 Hydroxylamino 2 6 dinitrotoluene | H+ + 2 NADPH + 2 4 6 Trinitrotoluene => 4 Hydroxylamino 2 6 dinitrotoluene + H2O + 2 NADP+ | cytosol | - | k141_48_29 or k141_67_1 or k141_78_19 | -
2 4 6 dinitrotoluene meisenheimer dihydrideTNT derived hydroxylamines condensation | 4 Hydroxylamino 2 6 dinitrotoluene + 2 4 6 trinitrotoluene Meisenheimer dihydride complex => N N bis 3 5 dinitrotolyl amine + H2O + Nitrite | cytosol | - | none (spontaneous) | -
N N bis 3 5 dinitrotolyl  amine extrusion pump | N N bis 3 5 dinitrotolyl amine [cytosol] + H+ [periplasm] => N N bis 3 5 dinitrotolyl amine [extracellular space] + H+ [cytosol] | several | - | - | -
TNT nitroreductase 4 Hydroxylamino 2 6 dinitrotoluene | H+ + 2 NADH + 2 4 6 Trinitrotoluene => 4 Hydroxylamino 2 6 dinitrotoluene + H2O + 2 NAD+ | cytosol | - | k141_67_1 | -
TNT nitroreductase 2 Hydroxylamino 4 6 dinitrotoluene | H+ + 2 NADPH + 2 4 6 Trinitrotoluene => 2 Hydroxylamino 4 6 dinitrotoluene + H2O + 2 NADP+ | cytosol | - | k141_48_29 or k141_67_1 | -
2 4 6 dinitrotoluene meisenheimer dihydrideTNT derived hydroxylamines condensation | 2 Hydroxylamino 4 6 dinitrotoluene + 2 4 6 trinitrotoluene Meisenheimer dihydride complex => N 2 methyl 3 5 dinitrophenyl 4 methyl 3 5 dinitroaniline + H2O + Nitrite | cytosol | - | none (spontaneous) | -
N  2 methyl 3 5 dinitrophenyl  4 methyl 3 5 dinitroaniline extrusion pump | N 2 methyl 3 5 dinitrophenyl 4 methyl 3 5 dinitroaniline [cytosol] + H+ [periplasm] => N 2 methyl 3 5 dinitrophenyl 4 methyl 3 5 dinitroaniline [extracellular space] + H+ [cytosol] | several | - | - | -
TNT nitroreductase 2 Hydroxylamino 4 6 dinitrotoluene | H+ + 2 NADH + 2 4 6 Trinitrotoluene => 2 Hydroxylamino 4 6 dinitrotoluene + H2O + 2 NAD+ | cytosol | - | k141_67_1 | -
TNT nitroreductase Meisenheimer monohydride complex forming | H+ + NADPH + 2 2 4 6 Trinitrotoluene => NADP+ + 2 2 4 6 Trinitrotoluene Meisenheimer monohydride complex | cytosol | - | - | -
TNT nitroreductase Meisenheimer dihydride complex forming | H+ + NADPH + 2 2 4 6 Trinitrotoluene Meisenheimer monohydride complex => NADP+ + 2 2 4 6 trinitrotoluene Meisenheimer dihydride complex | cytosol | - | - | -

Genes: k141_48_29, k141_67_1, k141_78_19

Subsystem: Xenobiotic tolerance